A KEGG organism pathway
Organism: Mycobacterium tuberculosis variant bovis BCG ATCC 35743 (Prokaryotes > Bacteria > Actinomycetota > Mycobacterium)
Genes are placed on KEGG's reference pathway by orthology. The organism may not use every step.
Only part of this genome's gene assignments is listed here.

## Genes
  BCGT_2857: DNA ligase [K01972; EC 6.5.1.2]
  BCGT_3849: Replicative DNA helicase [K02314; EC 5.6.2.3]
  BCGT_2176: DNA primase [K02316; EC 2.7.7.101]
  BCGT_1442: DNA polymerase I [K02335; EC 2.7.7.7]
  BCGT_1375: DNA polymerase III alpha subunit [K02337; EC 2.7.7.7]
  BCGT_3790: DNA polymerase III beta subunit [K02338; EC 2.7.7.7]
  BCGT_2242: DNA polymerase III delta subunit [K02340; EC 2.7.7.7]
  BCGT_3502: DNA polymerase III delta prime subunit [K02341; EC 2.7.7.7]
  BCGT_2010: DNA polymerase III epsilon subunit [K02342; EC 2.7.7.7]
  BCGT_3573: DNA polymerase III epsilon subunit [K02342; EC 2.7.7.7]
  BCGT_3583: DNA polymerase III subunits gamma and tau [K02343; EC 2.7.7.7]
  BCGT_2739: Ribonuclease HII [K03470; EC 3.1.26.4]
  BCGT_2048: Phosphoglycerate mutase family [K22316; EC 3.1.26.4, 3.1.3.73]

The pathway described above: DNA replication - Mycobacterium tuberculosis variant bovis BCG ATCC 35743
KEGG pathway mbx03030
Class: Genetic Information Processing > Replication and repair
